Porphyrin metabolism - Bacillus sp. B25(2016b)
KEGG pathway babz00860
Organism: Bacillus sp. B25(2016b) (Prokaryotes > Bacteria > Bacilli > Bacillus)
Projected from a reference pathway through KEGG orthologs, so not all of it need apply to this organism.
Only part of this genome's gene assignments is listed here.
Class: Metabolism > Metabolism of cofactors and vitamins

## Reactions
Uroporphyrinogen III => Precorrin 2. 2 S-Adenosyl-L-methionine + Uroporphyrinogen III <=> 2 S-Adenosyl-L-homocysteine + Precorrin 2 (R03194, EC 2.1.1.107). Catalysed by uroporphyrin-III C-methyltransferase: BAQ53_06795.
